One subsystem of Path2Models BMID000000141393, a genome-scale metabolic model of Acidobacterium capsulatum (strain ATCC 51196 / DSM 11244 / JCM 7670): 13 reactions and 17 genes.
The model assigns no subsystems; reactions are grouped by the KEGG pathway of their KEGG reaction, so a group may be only a fragment of its pathway. Arrows are two-way because the pipeline did not curate directions.

- CoA + acetoacetyl-CoA(4-) ⇌ 2 acetyl-CoA(4-) in the intracellular. Acetyl-CoA:acetyl-CoA C-acetyltransferase (EC 2.3.1.16, 2.3.1.9), encoded by ACP_2309.
- H(+) + malonyl-CoA(5-) + ADP + phosphate ⇌ acetyl-CoA(4-) + ATP + bicarbonate in the intracellular. Acetyl-CoA:carbon-dioxide ligase (ADP-forming) (EC 6.4.1.2), encoded by ACP_0129 or ACP_0131 or ACP_2265 or ACP_2464.
- H(+) + (S)-methylmalonyl-CoA(5-) + ADP + phosphate ⇌ ATP + bicarbonate + propionyl-CoA(4-) in the intracellular. Propanoyl-CoA:carbon-dioxide ligase (ADP-forming) (EC 6.4.1.3), encoded by ACP_1811.
- CoA + propanoyl phosphate ⇌ propionyl-CoA(4-) + phosphate in the intracellular. propanoyl-CoA:phosphate propanoyltransferase (EC 2.3.1.8, 2.3.1.n10), encoded by ACP_0481.
- H(+) + AMP + propionyl-CoA(4-) ⇌ CoA + propanoyl-AMP(1-) in the intracellular. Propionyladenylate:CoA propionyltransferase (EC 6.2.1.1, 6.2.1.17), encoded by ACP_2811.
- H(+) + ATP + propionate ⇌ diphosphate(3-) + propanoyl-AMP(1-) in the intracellular. ATP:propanoate adenylyltransferase (EC 2.8.3.1, 6.2.1.1, 6.2.1.17), encoded by ACP_2811.
- 3-oxopropanoate + L-glutamate ⇌ beta-alanine zwitterion + 2-oxoglutarate in the intracellular. beta-alanine:2-oxoglutarate aminotransferase (EC 2.6.1.19, 2.6.1.55), encoded by ACP_2217 or MetaCyc_GKF4_2172_MONOMER.
- 3-oxopropanoate + L-alanine zwitterion ⇌ beta-alanine zwitterion + pyruvate in the intracellular. L-Alanine:3-oxopropanoate aminotransferase (EC 2.6.1.18), encoded by ACP_2217.
- ATP + propionate ⇌ propanoyl phosphate + ADP in the intracellular. ATP:propanoate phosphotransferase (EC 2.7.2.1, 2.7.2.15), encoded by ACP_2233.
- H(+) + NADH(2-) + propanal ⇌ propan-1-ol + NAD(+) in the intracellular. Propane-1,3-diol:NAD+ 1-oxidoreductase (EC 1.1.1.1, 1.1.1.202), encoded by MetaCyc_GKF4_3439_MONOMER.
- ADP + phosphate + succinyl-CoA(5-) ⇌ CoA + succinate(2-) + ATP in the intracellular. Succinate:CoA ligase (ADP-forming) (EC 6.2.1.4, 6.2.1.5), encoded by ACP_2612 or ACP_2614.
- H(+) + CoA + succinate(2-) + GTP ⇌ GDP(2-) + phosphate + succinyl-CoA(5-) in the intracellular. Succinate:CoA ligase (GDP-forming) (EC 6.2.1.4), encoded by ACP_2612 or ACP_2614.
- succinyl-CoA(5-) ⇌ (R)-methylmalonyl-CoA(5-) in the intracellular. (R)-Methylmalonyl-CoA CoA-carbonylmutase (EC 5.4.99.2), encoded by ACP_0323 or ACP_1898 or ACP_2837.

Genes: ACP_2612, ACP_2614, ACP_2309, ACP_0323, ACP_1898, ACP_2837, ACP_1811, ACP_2217, MetaCyc_GKF4_2172_MONOMER, ACP_0129, ACP_0131, ACP_2265, ACP_2464, ACP_0481, ACP_2811, ACP_2233, MetaCyc_GKF4_3439_MONOMER

Subsystem: Propanoate metabolism